A KEGG organism pathway
Organism: Staphylococcus aureus subsp. aureus ST228/10388 (MRSA) (Prokaryotes > Bacteria > Bacilli > Staphylococcus)
Genes are placed on KEGG's reference pathway by orthology. The organism may not use every step.

[Reactions]
* 1D-myo-Inositol 3-phosphate => myo-Inositol. 1D-myo-Inositol 3-phosphate + H2O <=> myo-Inositol + Orthophosphate (R01187, EC 3.1.3.25). Catalysed by myo-inositol-1(or 4)-monophosphatase: SAI1T1_2007880, SAI1T1_2017060.
* 1-Phosphatidyl-D-myo-inositol => Inositol 1-phosphate. 1-Phosphatidyl-D-myo-inositol + H2O <=> Inositol 1-phosphate + 1,2-Diacyl-sn-glycerol (R03332, EC 4.6.1.13). Catalysed by 1-phosphatidylinositol phosphodiesterase: plc (SAI1T1_2000520).
* Inositol 1-phosphate => myo-Inositol. Inositol 1-phosphate + H2O <=> myo-Inositol + Orthophosphate (R01185, EC 3.1.3.25). Catalysed by myo-inositol-1(or 4)-monophosphatase: SAI1T1_2007880, SAI1T1_2017060.
* Glycerone phosphate => D-Glyceraldehyde 3-phosphate. D-Glyceraldehyde 3-phosphate <=> Glycerone phosphate (R01015, EC 5.3.1.1). Catalysed by triosephosphate isomerase (TIM): tpi (SAI1T1_2006080).
* myo-Inositol 4-phosphate => myo-Inositol. myo-Inositol 4-phosphate + H2O <=> myo-Inositol + Orthophosphate (R01186, EC 3.1.3.25). Catalysed by myo-inositol-1(or 4)-monophosphatase: SAI1T1_2007880, SAI1T1_2017060.

The pathway described above: Inositol phosphate metabolism - Staphylococcus aureus subsp. aureus ST228/10388 (MRSA)
KEGG pathway saut00562
Class: Metabolism > Carbohydrate metabolism
